One subsystem of Lactobacillus reuteri strain 111b (Tjmoutinho/Lactobacillus), a genome-scale metabolic model of Limosilactobacillus reuteri: 89 reactions and 57 genes.
The model file names no subsystems; reactions are grouped by the subsystem or pathway that their identifiers have in BiGG, VMH, KEGG or MetaCyc, so a group may be only a fragment of its pathway.

1. Urea transport via facilitate diffusion
   Urea [extracellular] ⇌ Urea [cytosol]
   Genes: 1598_._333_._peg_._2169

2. hydrogenase (ubiquinone-8: 2 protons), EC 1.18.99.1
   2 H+ [cytosol] + H2 [cytosol] + Ubiquinone-8 [cytosol] → 2 H+ [extracellular] + Ubiquinol-8 [cytosol]
   Genes: 1598_._333_._peg_._1195

3. L-methionine R-oxide transport via ABC system
   H2O [cytosol] + ATP [cytosol] + L-methionine R-oxide [extracellular] → ADP [cytosol] + Phosphate [cytosol] + H+ [cytosol] + L-methionine R-oxide [cytosol]
   Genes: (1598_._333_._peg_._431 or 1598_._333_._peg_._613 or 1598_._333_._peg_._886) and 1598_._333_._peg_._611

4. Lead (Pb+2) ABC transporter
   H2O [cytosol] + ATP [cytosol] + Pb [cytosol] → ADP [cytosol] + Phosphate [cytosol] + H+ [cytosol] + Pb [extracellular]
   Genes: 1598_._333_._peg_._1265 or 1598_._333_._peg_._599

5. glycine transport in/out via proton symport, EC 2.A.3.1.-
   Glycine [extracellular] + H+ [extracellular] ⇌ Glycine [cytosol] + H+ [cytosol]
   Genes: 1598_._333_._peg_._1476 or 1598_._333_._peg_._396

6. salicin transport via PEP:Pyr PTS
   Phosphoenolpyruvate [cytosol] + Salicin [extracellular] ⇌ Pyruvate [cytosol] + Salicin-6P [cytosol]
   Genes: 1598_._333_._peg_._1186 or 1598_._333_._peg_._1242

7. D-glucosamine transport via PEP:Pyr PTS
   Phosphoenolpyruvate [cytosol] + GLUM [extracellular] ⇌ Pyruvate [cytosol] + D-Glucosamine phosphate [cytosol]
   Genes: 1598_._333_._peg_._1186 or 1598_._333_._peg_._1242

8. D-fructose transport via PEP:Pyr PTS
   Phosphoenolpyruvate [cytosol] + D-Fructose [extracellular] ⇌ Pyruvate [cytosol] + D-fructose-1-phosphate [cytosol]
   Genes: 1598_._333_._peg_._1186 or 1598_._333_._peg_._1242

9. mannitol transport via PEP:Pyr PTS
   Phosphoenolpyruvate [cytosol] + D-Mannitol [extracellular] ⇌ Pyruvate [cytosol] + D-mannitol-1-phosphate [cytosol]
   Genes: 1598_._333_._peg_._1186 or 1598_._333_._peg_._1242

10. maltose transport via PEP:Pyr PTS
   Phosphoenolpyruvate [cytosol] + Maltose [extracellular] ⇌ Pyruvate [cytosol] + maltose-6-phosphate [cytosol]
   Genes: 1598_._333_._peg_._1186 or 1598_._333_._peg_._1242

11. sucrose transport via PEP:Pyr PTS
   Phosphoenolpyruvate [cytosol] + Sucrose [extracellular] ⇌ Pyruvate [cytosol] + 6-Phosphosucrose [cytosol]
   Genes: 1598_._333_._peg_._1186 or 1598_._333_._peg_._1242

12. Galactitol transport via PEP:Pyr PTS
   Phosphoenolpyruvate [cytosol] + Dulcose [extracellular] ⇌ Pyruvate [cytosol] + Galactitol 1-phosphate [cytosol]
   Genes: (1598_._333_._peg_._1186 or 1598_._333_._peg_._1242) and 1598_._333_._peg_._501

13. N-Acetyl-D-glucosamine transport via PEP:Pyr PTS
   Phosphoenolpyruvate [cytosol] + N-Acetyl-D-glucosamine [extracellular] ⇌ Pyruvate [cytosol] + N-Acetyl-D-glucosamine 6-phosphate [cytosol]
   Genes: 1598_._333_._peg_._1186 or 1598_._333_._peg_._1242

14. arbutin transport via PEP:Pyr PTS
   Phosphoenolpyruvate [cytosol] + Ursin [extracellular] ⇌ Pyruvate [cytosol] + Arbutin-6P [cytosol]
   Genes: 1598_._333_._peg_._1186 or 1598_._333_._peg_._1242

15. D-sorbitol transport via PEP:Pyr PTS
   Phosphoenolpyruvate [cytosol] + Sorbitol [extracellular] ⇌ Pyruvate [cytosol] + Sorbitol 6-phosphate [cytosol]
   Genes: 1598_._333_._peg_._1186 or 1598_._333_._peg_._1242

16. D-mannose transport via PEP:Pyr PTS
   Phosphoenolpyruvate [cytosol] + D-Mannose [extracellular] ⇌ Pyruvate [cytosol] + D-mannose-6-phosphate [cytosol]
   Genes: 1598_._333_._peg_._1186 or 1598_._333_._peg_._1242

17. D-glucose transport via PEP:Pyr PTS
   D-Glucose [extracellular] + Phosphoenolpyruvate [cytosol] ⇌ Pyruvate [cytosol] + D-glucose-6-phosphate [cytosol]
   Genes: 1598_._333_._peg_._1186 or 1598_._333_._peg_._1242

18. trehalose transport via PEP:Pyr PTS
   Phosphoenolpyruvate [cytosol] + TRHL [extracellular] ⇌ Pyruvate [cytosol] + Trehalose 6-phosphate [cytosol]
   Genes: 1598_._333_._peg_._1186 or 1598_._333_._peg_._1242

19. cellobiose transport via PEP:Pyr PTS
   Phosphoenolpyruvate [cytosol] + CELB [extracellular] ⇌ Pyruvate [cytosol] + cellobiose 6-phoshate [cytosol]
   Genes: 1598_._333_._peg_._1947

20. Cadmium-translocating P-type ATPase, EC 3.6.3.3, 3.6.3.46, 3.A.3.-.-
   H2O [cytosol] + ATP [cytosol] + Cd2+ [cytosol] → ADP [cytosol] + Phosphate [cytosol] + H+ [cytosol] + Cd2+ [extracellular]
   Genes: 1598_._333_._peg_._1265 or 1598_._333_._peg_._599

21. H2Ot5
   H2O [cytosol] → H2O [extracellular]

22. Na+/glutamate symport
   L-Glutamate [extracellular] + Na+ [extracellular] ⇌ L-Glutamate [cytosol] + Na+ [cytosol]
   Genes: 1598_._333_._peg_._2046

23. glycerol-3-phosphate transport in via proton symport
   H+ [extracellular] + Glycerol-3-phosphate [extracellular] ⇌ H+ [cytosol] + Glycerol-3-phosphate [cytosol]
   Genes: 1598_._333_._peg_._1869

24. L-arabinose transport via proton symport
   H+ [extracellular] + L-Arabinose [extracellular] ⇌ H+ [cytosol] + L-Arabinose [cytosol]
   Genes: 1598_._333_._peg_._1221

25. D-gluconate transport via proton symport, reversible
   H+ [extracellular] + GLCN [extracellular] ⇌ H+ [cytosol] + GLCN [cytosol]
   Genes: 1598_._333_._peg_._329

26. Ammonia transport via diffusion
   NH3 [extracellular] ⇌ NH3 [cytosol]
   Genes: 1598_._333_._peg_._2170

27. arginine/ornithine antiporter
   L-Arginine [extracellular] + Ornithine [cytosol] ⇌ L-Arginine [cytosol] + Ornithine [extracellular]
   Genes: 1598_._333_._peg_._1253 or 1598_._333_._peg_._16 or 1598_._333_._peg_._2108 or 1598_._333_._peg_._2130

28. iron (II) transport via ABC system
   H2O [cytosol] + ATP [cytosol] + Fe2+ [extracellular] → ADP [cytosol] + Phosphate [cytosol] + H+ [cytosol] + Fe2+ [cytosol]
   Genes: 1598_._333_._peg_._1838

29. NMN permease
   Nicotinamide ribonucleotide [extracellular] ⇌ Nicotinamide ribonucleotide [cytosol]
   Genes: 1598_._333_._peg_._1737

30. phosphate-transporting ATPase, EC 3.6.3.27, 3.A.1.7.-, 7.3.2.1
   H2O [cytosol] + ATP [cytosol] + Phosphate [extracellular] ⇌ ADP [cytosol] + 2 Phosphate [cytosol] + H+ [cytosol]
   Genes: 1598_._333_._peg_._2152 and 1598_._333_._peg_._2153 and 1598_._333_._peg_._2154 and 1598_._333_._peg_._2155

31. nonpolar-amino-acid-transporting ATPase, EC 3.6.3.22
   H2O [cytosol] + ATP [cytosol] + L-Methionine [extracellular] → ADP [cytosol] + Phosphate [cytosol] + L-Methionine [cytosol] + H+ [cytosol]
   Genes: (1598_._333_._peg_._431 or 1598_._333_._peg_._613 or 1598_._333_._peg_._886) and 1598_._333_._peg_._611

32. cytochrome oxidase bo3 (ubiquinol-8: 2.5 protons)
   0.5 O2 [cytosol] + 2.5 H+ [cytosol] + Ubiquinol-8 [cytosol] → H2O [cytosol] + 2.5 H+ [extracellular] + Ubiquinone-8 [cytosol]
   Genes: 1598_._333_._peg_._1194 and 1598_._333_._peg_._1195

33. zinc transport via ABC system, EC 3.A.1.15.-, 7.2.2.s
   H2O [cytosol] + ATP [cytosol] + Zn2+ [extracellular] → ADP [cytosol] + Phosphate [cytosol] + Zn2+ [cytosol] + H+ [cytosol]
   Genes: 1598_._333_._peg_._1961

34. NADH dehydrogenase (demethylmenaquinone-8 & 2.8 protons), EC 1.6.5.3
   NADH [cytosol] + 3.8 H+ [cytosol] + 2-Demethylmenaquinone 8 [cytosol] ⇌ NAD [cytosol] + 2.8 H+ [extracellular] + 2-Demethylmenaquinol 8 [cytosol]
   Genes: 1598_._333_._peg_._104

35. D-serine transport via proton symport, EC 2.A.3.1.-
   H+ [extracellular] + D-Serine [extracellular] ⇌ H+ [cytosol] + D-Serine [cytosol]
   Genes: 1598_._333_._peg_._1476 or 1598_._333_._peg_._396

36. SERt2, EC 2.A.42.-.-
   L-Serine [extracellular] + H+ [extracellular] ⇌ L-Serine [cytosol] + H+ [cytosol]
   Genes: 1598_._333_._peg_._1476 or 1598_._333_._peg_._396

37. D-xylose transport in via proton symport
   H+ [extracellular] + Xylose [extracellular] ⇌ H+ [cytosol] + Xylose [cytosol]
   Genes: 1598_._333_._peg_._1221 or 1598_._333_._peg_._1278 or 1598_._333_._peg_._1280

38. D-methionine transport via ABC system, EC 7.4.2.j
   H2O [cytosol] + ATP [cytosol] + D-Methionine [extracellular] → ADP [cytosol] + Phosphate [cytosol] + H+ [cytosol] + D-Methionine [cytosol]
   Genes: (1598_._333_._peg_._431 or 1598_._333_._peg_._613 or 1598_._333_._peg_._886) and 1598_._333_._peg_._611

39. Xanthine ion-coupled transport, EC 2.A.40.-.-
   H+ [extracellular] + XAN [extracellular] ⇌ H+ [cytosol] + XAN [cytosol]
   Genes: 1598_._333_._peg_._2106

40. NADH dehydrogenase (ubiquinone-8 & 3.5 protons), EC 1.6.5.3
   NADH [cytosol] + 4.5 H+ [cytosol] + Ubiquinone-8 [cytosol] ⇌ NAD [cytosol] + 3.5 H+ [extracellular] + Ubiquinol-8 [cytosol]
   Genes: 1598_._333_._peg_._104

41. riboflavin transport in via proton symport
   H+ [extracellular] + Riboflavin [extracellular] ⇌ H+ [cytosol] + Riboflavin [cytosol]
   Genes: 1598_._333_._peg_._292

42. D-alanine transport via proton symport, EC 2.A.3.1.-
   H+ [extracellular] + D-Alanine [extracellular] ⇌ H+ [cytosol] + D-Alanine [cytosol]
   Genes: (1598_._333_._peg_._1476 or 1598_._333_._peg_._396) or (1598_._333_._peg_._1476 or 1598_._333_._peg_._396)

43. D-galactose transport in via proton symport
   H+ [extracellular] + Galactose [extracellular] ⇌ H+ [cytosol] + Galactose [cytosol]
   Genes: 1598_._333_._peg_._1221 or 1598_._333_._peg_._1847

44. Na+/malate symporter
   L-Malate [extracellular] + Na+ [extracellular] ⇌ L-Malate [cytosol] + Na+ [cytosol]
   Genes: 1598_._333_._peg_._2200

45. Maltose permease MAL31, EC 2.A.56.-.-
   H+ [extracellular] + L-Malate [extracellular] ⇌ H+ [cytosol] + L-Malate [cytosol]
   Genes: 1598_._333_._peg_._2200

46. L-lysine reversible transport via proton symport
   L-Lysine [extracellular] + H+ [extracellular] ⇌ L-Lysine [cytosol] + H+ [cytosol]
   Genes: 1598_._333_._peg_._2229

47. ATP phosphohydrolase (ferric-ion-transporting), EC 3.6.3.30, 7.2.2.e
   H2O [cytosol] + ATP [cytosol] + fe3 [extracellular] → ADP [cytosol] + Phosphate [cytosol] + H+ [cytosol] + fe3 [cytosol]

48. Proton sodium antiport
   H+ [cytosol] + Na+ [extracellular] ⇌ H+ [extracellular] + Na+ [cytosol]
   Genes: 1598_._333_._peg_._1979 or 1598_._333_._peg_._493 or (1598_._333_._peg_._493 and 1598_._333_._peg_._585)

49. manganese transport in via proton symport, EC 2.A.55.-.-
   Mn2+ [extracellular] + H+ [extracellular] → Mn2+ [cytosol] + H+ [cytosol]
   Genes: 1598_._333_._peg_._1046 or 1598_._333_._peg_._2140

50. cobalt transport in/out via permease (no H+)
   Co2+ [cytosol] ⇌ Co2+ [extracellular]
   Genes: 1598_._333_._peg_._2104

51. Nitrate reductase (Ubiquinol-8), EC 1.7.99.4
   2 H+ [cytosol] + Nitrate [cytosol] + Ubiquinol-8 [cytosol] → H2O [cytosol] + 2 H+ [extracellular] + Nitrite [cytosol] + Ubiquinone-8 [cytosol]
   Genes: 1598_._333_._peg_._925 and 1598_._333_._peg_._926 and 1598_._333_._peg_._927 and 1598_._333_._peg_._928

52. Nitrate reductase (Menaquinol-8)
   2 H+ [cytosol] + Nitrate [cytosol] + Menaquinol 8 [cytosol] ⇌ H2O [cytosol] + 2 H+ [extracellular] + Nitrite [cytosol] + Menaquinone 8 [cytosol]
   Genes: 1598_._333_._peg_._925 and 1598_._333_._peg_._926 and 1598_._333_._peg_._927 and 1598_._333_._peg_._928

53. NADH dehydrogenase (menaquinone-8 & 2 protons), EC 1.6.5.3
   NADH [cytosol] + 3 H+ [cytosol] + Menaquinone 8 [cytosol] → NAD [cytosol] + 2 H+ [extracellular] + Menaquinol 8 [cytosol]
   Genes: 1598_._333_._peg_._104

54. cytochrome oxidase bd (menaquinol-8: 2 protons)
   0.5 O2 [cytosol] + 2 H+ [cytosol] + Menaquinol 8 [cytosol] → H2O [cytosol] + 2 H+ [extracellular] + Menaquinone 8 [cytosol]
   Genes: 1598_._333_._peg_._1195 or 1598_._333_._peg_._1194

55. L-methionine S-oxide transport via ABC system
   H2O [cytosol] + ATP [cytosol] + L-Methionine S-oxide [extracellular] → ADP [cytosol] + Phosphate [cytosol] + H+ [cytosol] + L-Methionine S-oxide [cytosol]
   Genes: (1598_._333_._peg_._431 or 1598_._333_._peg_._613 or 1598_._333_._peg_._886) and 1598_._333_._peg_._611

56. chlorideion transport out via diffusion
   Cl- [cytosol] ⇌ Cl- [extracellular]
   Genes: 1598_._333_._peg_._114

57. Transport of a-ketoglutarate, extracellular, EC 2.A.1.6.-
   2-Oxoglutarate [extracellular] + H+ [extracellular] ⇌ 2-Oxoglutarate [cytosol] + H+ [cytosol]
   Genes: 1598_._333_._peg_._2200

58. Mercury (Hg+2) ABC transporter
   H2O [cytosol] + ATP [cytosol] + Hg2+ [cytosol] → ADP [cytosol] + Phosphate [cytosol] + H+ [cytosol] + Hg2+ [extracellular]
   Genes: 1598_._333_._peg_._1265 or 1598_._333_._peg_._599

59. Hypoxanthine ion-coupled transport
   H+ [extracellular] + HYXN [extracellular] ⇌ H+ [cytosol] + HYXN [cytosol]
   Genes: 1598_._333_._peg_._1204

60. Biotin ABC transporter
   H2O [cytosol] + ATP [cytosol] + BIOT [extracellular] → ADP [cytosol] + Phosphate [cytosol] + H+ [cytosol] + BIOT [cytosol]
   Genes: 1598_._333_._peg_._639

61. O2 transport via diffusion
   O2 [extracellular] ⇌ O2 [cytosol]

62. Uracil permease, EC 2.A.40.-.-
   H+ [extracellular] + Uracil [extracellular] ⇌ H+ [cytosol] + Uracil [cytosol]
   Genes: 1598_._333_._peg_._1239

63. ATP phosphohydrolase (polar-amino-acid-importing), EC 3.6.3.21, 7.4.2.1
   H2O [cytosol] + ATP [cytosol] + L-Glutamine [extracellular] → ADP [cytosol] + Phosphate [cytosol] + L-Glutamine [cytosol] + H+ [cytosol]
   Genes: 1598_._333_._peg_._2218

64. Potassium uptake, EC 1.A.1.-.-
   K+ [extracellular] ⇌ K+ [cytosol]
   Genes: 1598_._333_._peg_._2017

65. thiamine transport via ABC system, EC 7.6.2.p
   H2O [cytosol] + ATP [cytosol] + Thiamin [extracellular] → ADP [cytosol] + Phosphate [cytosol] + H+ [cytosol] + Thiamin [cytosol]
   Genes: 1598_._333_._peg_._490 and 1598_._333_._peg_._491

66. CO2 transporter via diffusion
   CO2 [extracellular] ⇌ CO2 [cytosol]

67. Branched chain amino acid:H+ symporter (Leucine)
   H+ [extracellular] + L-Leucine [extracellular] → H+ [cytosol] + L-Leucine [cytosol]

68. sulfate transport in via proton symport, EC 2.A.53.-.-
   Sulfate [extracellular] + H+ [extracellular] → Sulfate [cytosol] + H+ [cytosol]

69. CoA transporter
   CoA [extracellular] → CoA [cytosol]

70. S-Adenosyl-L-homocysteine transporter
   S-Ribosylhomocysteine [extracellular] → S-Ribosylhomocysteine [cytosol]

71. TYRt6, EC 2.A.3.1.-
   H+ [extracellular] + L-Tyrosine [extracellular] → H+ [cytosol] + L-Tyrosine [cytosol]

72. L-valine transport in via proton symport
   H+ [extracellular] + L-Valine [extracellular] → H+ [cytosol] + L-Valine [cytosol]

73. PHEt6, EC 2.A.3.1.-
   L-Phenylalanine [extracellular] + H+ [extracellular] → L-Phenylalanine [cytosol] + H+ [cytosol]

74. Guanosine ion-coupled transport
   H+ [extracellular] + Guanosine [extracellular] → H+ [cytosol] + Guanosine [cytosol]

75. L-tryptophan transport in via proton symport, EC 2.A.3.1.-
   L-Tryptophan [extracellular] + H+ [extracellular] → L-Tryptophan [cytosol] + H+ [cytosol]

76. folate transport via proton simport
   H+ [extracellular] + Folate [extracellular] → H+ [cytosol] + Folate [cytosol]

77. calcium transport in/out via proton antiporter, EC 2.A.19.-.-
   Ca2+ [extracellular] + H+ [cytosol] → Ca2+ [cytosol] + H+ [extracellular]

78. Octadecanoate transport via proton symport
   H+ [extracellular] + ocdca [extracellular] → H+ [cytosol] + ocdca [cytosol]

79. HISt2
   H+ [extracellular] + L-Histidine [extracellular] → H+ [cytosol] + L-Histidine [cytosol]

80. Heme transport via ABC system
   H2O [cytosol] + ATP [cytosol] + Heme [extracellular] → ADP [cytosol] + Phosphate [cytosol] + Heme [cytosol] + H+ [cytosol]

81. oligopeptide-transporting ATPase, EC 3.6.3.23, 3.A.1.5.-
   H2O [cytosol] + ATP [cytosol] + Ala-Leu [extracellular] → ADP [cytosol] + Phosphate [cytosol] + H+ [cytosol] + Ala-Leu [cytosol]

82. Menaquinone transport
   Menaquinone 7 [extracellular] → Menaquinone 7 [cytosol]

83. Branched chain amino acid:H+ symporter (Isoleucine)
   H+ [extracellular] + L-Isoleucine [extracellular] → H+ [cytosol] + L-Isoleucine [cytosol]

84. 4-Hydroxybenzoate transport via proton symport
   H+ [extracellular] + 4-Hydroxybenzoate [extracellular] → H+ [cytosol] + 4-Hydroxybenzoate [cytosol]

85. spermidine transport via ABC system, EC 3.6.3.31
   H2O [cytosol] + ATP [cytosol] + Spermidine [extracellular] → ADP [cytosol] + Phosphate [cytosol] + H+ [cytosol] + Spermidine [cytosol]

86. Copper transport via ABC system
   H2O [cytosol] + ATP [cytosol] + Cu2+ [extracellular] → ADP [cytosol] + Phosphate [cytosol] + Cu2+ [cytosol] + H+ [cytosol]
   Genes: 1598_._333_._peg_._1265 or 1598_._333_._peg_._599

87. Copper-transporting ATPase, EC 3.6.3.-, 3.6.3.4, 3.A.3.-.-
   H2O [cytosol] + ATP [cytosol] + Cu2+ [cytosol] → ADP [cytosol] + Phosphate [cytosol] + Cu2+ [extracellular] + H+ [cytosol]
   Genes: 1598_._333_._peg_._1265 or 1598_._333_._peg_._599

88. Mg2+-importing ATPase, EC 3.6.3.2, 7.2.2.m
   H2O [cytosol] + ATP [cytosol] + Mg [extracellular] → ADP [cytosol] + Phosphate [cytosol] + H+ [cytosol] + Mg [cytosol]

89. magnesium transport in/out via permease (no H+), EC 1.A.35.-.-
   Mg [cytosol] ⇌ Mg [extracellular]
   Genes: 1598_._333_._peg_._2104

Genes: 1598_._333_._peg_._2169, 1598_._333_._peg_._1195, 1598_._333_._peg_._431, 1598_._333_._peg_._613, 1598_._333_._peg_._886, 1598_._333_._peg_._611, 1598_._333_._peg_._1265, 1598_._333_._peg_._599, 1598_._333_._peg_._1476, 1598_._333_._peg_._396, 1598_._333_._peg_._1186, 1598_._333_._peg_._1242, 1598_._333_._peg_._2046, 1598_._333_._peg_._1869, 1598_._333_._peg_._1221, 1598_._333_._peg_._329, 1598_._333_._peg_._2170, 1598_._333_._peg_._1253, 1598_._333_._peg_._16, 1598_._333_._peg_._2108, 1598_._333_._peg_._2130, 1598_._333_._peg_._1838, 1598_._333_._peg_._1737, 1598_._333_._peg_._2152, 1598_._333_._peg_._2153, 1598_._333_._peg_._2154, 1598_._333_._peg_._2155, 1598_._333_._peg_._1194, 1598_._333_._peg_._1961, 1598_._333_._peg_._104, 1598_._333_._peg_._501, 1598_._333_._peg_._1278, 1598_._333_._peg_._1280, 1598_._333_._peg_._2106, 1598_._333_._peg_._292, 1598_._333_._peg_._1847, 1598_._333_._peg_._2200, 1598_._333_._peg_._2229, 1598_._333_._peg_._1979, 1598_._333_._peg_._493, 1598_._333_._peg_._585, 1598_._333_._peg_._925, 1598_._333_._peg_._926, 1598_._333_._peg_._927, 1598_._333_._peg_._928, 1598_._333_._peg_._1046, 1598_._333_._peg_._2140, 1598_._333_._peg_._2104, 1598_._333_._peg_._114, 1598_._333_._peg_._1204, 1598_._333_._peg_._639, 1598_._333_._peg_._1239, 1598_._333_._peg_._2218, 1598_._333_._peg_._2017, 1598_._333_._peg_._490, 1598_._333_._peg_._491, 1598_._333_._peg_._1947

Subsystem: Transport